Acarbose and validamycin biosynthesis - Methanobacterium formicicum DSM1535
KEGG pathway mfi00525
Organism: Methanobacterium formicicum DSM1535 (Prokaryotes > Archaea > Methanobacteriota > Methanobacterium)
The steps and any description are KEGG's general ones. This genome's genes are matched to them by orthology.
Class: Metabolism > Biosynthesis of other secondary metabolites

[Reactions]
D-Glucose 1-phosphate => dTDP-glucose. dTTP + D-Glucose 1-phosphate <=> Diphosphate + dTDP-glucose (R02328, EC 2.7.7.24). Catalysed by glucose-1-phosphate thymidylyltransferase: rmlA (DSM1535_1659); UDP-N-acetylglucosamine diphosphorylase / glucose-1-phosphate thymidylyltransferase / UDP-N-acetylgalactosamine diphosphorylase / glucosamine-1-phosphate N-acetyltransferase / galactosamine-1-phosphate N-acetyltransferase: DSM1535_0040.
dTDP-glucose => dTDP-4-oxo-6-deoxy-D-glucose. dTDP-glucose <=> dTDP-4-oxo-6-deoxy-D-glucose + H2O (R06513, EC 4.2.1.46). Catalysed by dTDP-glucose 4,6-dehydratase: acbB (DSM1535_0157), DSM1535_0259.

[Compounds on the reference map, across all species]
D-Glucose 1-phosphate; dTDP-glucose; dTDP-4-amino-4,6-dideoxy-D-glucose; Acarbose; dTDP-4-oxo-6-deoxy-D-glucose; Validamycin A; 2-epi-5-epi-Valiolone; 2-epi-5-epi-Valiolone 7-phosphate; 5-epi-Valiolone 7-phosphate; 5-epi-Valiolone; 2-Keto-5-epi-valiolone; Valienone; Valienone 7-phosphate; Salbostatin; Cetoniacytone A; Validoxylamine A; alpha-D-Sedoheptulopyranose 7-phosphate; Acarbose 7IV-phosphate; 5-epi-Valiolol 7-phosphate; 1-epi-Valienol 7-phosphate; 1,7-Diphospho-1-epi-valienol; NDP-1-epi-valienol 7-phosphate; dTDP-acarviose-7-phosphate; 1-epi-Valienol 1-phosphate; NDP-1-epi-valienol; Salbostatin 6'-phosphate; Validamine 7-phosphate; Validone 7-phosphate; Validoxylamine A 7'-phosphate; 2-Amino-5-epi-valiolone; 2-Aminovalienone; Cetoniacytone B; Validamycin B; Valienol 1-phosphate; GDP-valienol; Valienol 7-phosphate

[Related pathways]
Pentose phosphate pathway; Amino sugar and nucleotide sugar metabolism
